Transport, periplasmatic in Campylobacter jejuni subsp jejuni ICDCCJ07002
Subsystem of AGORA2 Campylobacter jejuni subsp jejuni ICDCCJ07002, a genome-scale metabolic model of Campylobacter jejuni subsp jejuni ICDCCJ07002, version 2.01. It holds 208 reactions.

1. 2-Demethylmenaquinone 8 diffusion extracellular to periplasm
   2-Demethylmenaquinone 8 [extracellular space] ⇌ 2-Demethylmenaquinone 8 [periplasm]

2. 2-Demethylmenaquinone 8 uptake via ABC transporter, periplasmatic
   2-Demethylmenaquinone 8 [periplasm] + ATP [cytosol] + Water [cytosol] → 2-Demethylmenaquinone 8 [cytosol] + ADP [cytosol] + proton [cytosol] + hydrogenphosphate [cytosol]

3. 7-Aminoclonazepam diffusion extracellular to periplasm
   7-Aminoclonazepam [extracellular space] ⇌ 7-Aminoclonazepam [periplasm]

4. 7-Aminoclonazepam transport, reversible, hypothetical reaction, periplasmatic
   7-Aminoclonazepam [periplasm] ⇌ 7-Aminoclonazepam [cytosol]

5. acetate diffusion extracellular to periplasm
   Acetate [extracellular space] ⇌ Acetate [periplasm]

6. acetate transporter, periplasmatic
   Acetate [periplasm] ⇌ Acetate [cytosol]

7. Adenine diffusion extracellular to periplasm
   Adenine [extracellular space] ⇌ Adenine [periplasm]

8. L-alanyl-L-aspartate diffusion extracellular to periplasm
   L-alanyl-L-aspartate [extracellular space] ⇌ L-alanyl-L-aspartate [periplasm]

9. L-alanyl-L-aspartate transport via ABC system, periplasmatic
   L-alanyl-L-aspartate [periplasm] + ATP [cytosol] + Water [cytosol] → ADP [cytosol] + L-alanyl-L-aspartate [cytosol] + proton [cytosol] + hydrogenphosphate [cytosol]

10. L-alanyl-L-glutamine diffusion extracellular to periplasm
   L-alanyl-L-glutamine [extracellular space] ⇌ L-alanyl-L-glutamine [periplasm]

11. L-alanyl-L-glutamine transport via ABC system, periplasmatic
   L-alanyl-L-glutamine [periplasm] + ATP [cytosol] + Water [cytosol] → ADP [cytosol] + L-alanyl-L-glutamine [cytosol] + proton [cytosol] + hydrogenphosphate [cytosol]

12. L-alanyl-L-glutamate diffusion extracellular to periplasm
   L-alanyl-L-glutamate [extracellular space] ⇌ L-alanyl-L-glutamate [periplasm]

13. L-alanyl-L-glutamate transport via ABC system, periplasmatic
   L-alanyl-L-glutamate [periplasm] + ATP [cytosol] + Water [cytosol] → ADP [cytosol] + L-alanyl-L-glutamate [cytosol] + proton [cytosol] + hydrogenphosphate [cytosol]

14. L-alanylglycine diffusion extracellular to periplasm
   L-alanylglycine [extracellular space] ⇌ L-alanylglycine [periplasm]

15. L-alanylglycine transport via ABC system, periplasmatic
   L-alanylglycine [periplasm] + ATP [cytosol] + Water [cytosol] → ADP [cytosol] + L-alanylglycine [cytosol] + proton [cytosol] + hydrogenphosphate [cytosol]

16. L-alanyl-L-histidine diffusion extracellular to periplasm
   L-alanyl-L-histidine [extracellular space] ⇌ L-alanyl-L-histidine [periplasm]

17. L-alanyl-L-histidine transport via ABC system, periplasmatic
   L-alanyl-L-histidine [periplasm] + ATP [cytosol] + Water [cytosol] → ADP [cytosol] + L-alanyl-L-histidine [cytosol] + proton [cytosol] + hydrogenphosphate [cytosol]

18. L-alanyl-L-leucine diffusion extracellular to periplasm
   L-alanyl-L-leucine [extracellular space] ⇌ L-alanyl-L-leucine [periplasm]

19. L-alanyl-L-leucine transport via ABC system, periplasmatic
   L-alanyl-L-leucine [periplasm] + ATP [cytosol] + Water [cytosol] → ADP [cytosol] + L-alanyl-L-leucine [cytosol] + proton [cytosol] + hydrogenphosphate [cytosol]

20. L-alanyl-L-threonine diffusion extracellular to periplasm
   L-alanyl-L-threonine [extracellular space] ⇌ L-alanyl-L-threonine [periplasm]

21. L-alanyl-L-threonine transport via ABC system, periplasmatic
   L-alanyl-L-threonine [periplasm] + ATP [cytosol] + Water [cytosol] → ADP [cytosol] + L-alanyl-L-threonine [cytosol] + proton [cytosol] + hydrogenphosphate [cytosol]

22. 7-Amino Nitrozepam diffusion extracellular to periplasm
   7-Amino Nitrozepam [extracellular space] ⇌ 7-Amino Nitrozepam [periplasm]

23. 7-Amino Nitrozepam transport, reversible, hypothetical reaction, periplasmatic
   7-Amino Nitrozepam [periplasm] ⇌ 7-Amino Nitrozepam [cytosol]

24. L-asparagine diffusion extracellular to periplasm
   L-asparagine [extracellular space] ⇌ L-asparagine [periplasm]

25. L-asparagine reversible transport via proton symport, periplasmatic
   L-asparagine [periplasm] + proton [periplasm] ⇌ L-asparagine [cytosol] + proton [cytosol]

26. arsenite diffusion extracellular to periplasm
   arsenite [extracellular space] ⇌ arsenite [periplasm]

27. arsenite transport via diffusion, periplasmatic
   arsenite [periplasm] ⇌ arsenite [cytosol]

28. arsenate diffusion extracellular to periplasm
   arsenate [extracellular space] ⇌ arsenate [periplasm]

29. Arsenate transport via permease, periplasmatic
   arsenate [periplasm] ⇌ arsenate [cytosol]

30. L-aspartate diffusion extracellular to periplasm
   L-aspartate [extracellular space] ⇌ L-aspartate [periplasm]

31. L-asparate transport via proton symport (3 H), periplasmatic
   L-aspartate [periplasm] + 3 proton [periplasm] → L-aspartate [cytosol] + 3 proton [cytosol]

32. L-aspartate transport in via proton symport, periplasmatic
   L-aspartate [periplasm] + proton [periplasm] → L-aspartate [cytosol] + proton [cytosol]

33. Benzamide transport via proton symport, periplasm
   Benzamide [periplasm] + proton [periplasm] ⇌ Benzamide [cytosol] + proton [cytosol]

34. beta-glucuronidase reaction product export Benzoate, periplasmatic
   benzoate [cytosol] → benzoate [periplasm]

35. benzoate diffusion extracellular to periplasm
   benzoate [extracellular space] ⇌ benzoate [periplasm]

36. chenodeoxycholate diffusion extracellular to periplasm
   chenodeoxycholate [extracellular space] ⇌ chenodeoxycholate [periplasm]

37. calcium(2+) diffusion extracellular to periplasm, EC 3.6.3.8
   calcium(2+) [extracellular space] ⇌ calcium(2+) [periplasm]

38. Calcium transport via proton antiport, irreversible, periplasmatic
   calcium(2+) [periplasm] + proton [cytosol] → calcium(2+) [cytosol] + proton [periplasm]

39. cadmium transport out via ABC system, periplasmatic
   ATP [cytosol] + Cadmium [cytosol] + Water [cytosol] → ADP [cytosol] + Cadmium [periplasm] + proton [cytosol] + hydrogenphosphate [cytosol]

40. cadmium transport out via antiport, reversible, periplasmatic
   Cadmium [cytosol] + proton [periplasm] + potassium [periplasm] ⇌ Cadmium [periplasm] + proton [cytosol] + potassium [cytosol]

41. Cadmium diffusion extracellular to periplasm
   Cadmium [extracellular space] ⇌ Cadmium [periplasm]

42. potassium transport via uniport reversible (facilitated diffusion), periplasmatic
   potassium [periplasm] ⇌ potassium [cytosol]

43. potassium proton antiporter irreversible, periplasmatic
   proton [periplasm] + potassium [cytosol] → proton [cytosol] + potassium [periplasm]

44. potassium diffusion extracellular to periplasm
   potassium [extracellular space] ⇌ potassium [periplasm]

45. ZN2t4, periplasmatic
   proton [periplasm] + potassium [periplasm] + Zinc [cytosol] ⇌ proton [cytosol] + potassium [cytosol] + Zinc [periplasm]

46. Zinc diffusion extracellular to periplasm
   Zinc [extracellular space] ⇌ Zinc [periplasm]

47. zinc transport via ABC system, periplasmatic, EC 3.6.3.5
   ATP [cytosol] + Water [cytosol] + Zinc [periplasm] → ADP [cytosol] + proton [cytosol] + hydrogenphosphate [cytosol] + Zinc [cytosol]

48. L-cysteinylglycine diffusion extracellular to periplasm
   L-cysteinylglycine [extracellular space] ⇌ L-cysteinylglycine [periplasm]

49. L-cysteinylglycine transport via ABC system, periplasmatic
   ATP [cytosol] + L-cysteinylglycine [periplasm] + Water [cytosol] → ADP [cytosol] + L-cysteinylglycine [cytosol] + proton [cytosol] + hydrogenphosphate [cytosol]

50. Chloramphenicol diffusion extracellular to periplasm
   Chloramphenicol [extracellular space] ⇌ Chloramphenicol [periplasm]

51. Chloramphenicol transport, reversible, hypothetical reaction, periplasmatic
   Chloramphenicol [periplasm] ⇌ Chloramphenicol [cytosol]

52. Cholate diffusion extracellular to periplasm
   Cholate [extracellular space] ⇌ Cholate [periplasm]

53. Citrate diffusion extracellular to periplasm
   Citrate [extracellular space] ⇌ Citrate [periplasm]

54. citrate transport in via proton symport, periplasmatic
   Citrate [periplasm] + proton [periplasm] → Citrate [cytosol] + proton [cytosol]

55. Chloride diffusion extracellular to periplasm
   Chloride [extracellular space] ⇌ Chloride [periplasm]

56. Major Facilitator(MFS) TCDB:2.A.1.14.6, periplasmatic
   Chloride [periplasm] ⇌ Chloride [cytosol]

57. carbon dioxide diffusion extracellular to periplasm
   Carbon dioxide [extracellular space] ⇌ Carbon dioxide [periplasm]

58. CO2 Transporter via Diffusion, periplasmatic
   Carbon dioxide [periplasm] ⇌ Carbon dioxide [cytosol]

59. Co2+ diffusion extracellular to periplasm
   Co2+ [extracellular space] ⇌ Co2+ [periplasm]

60. cobalt transport in/out via permease (no H+), periplasmatic
   Co2+ [cytosol] ⇌ Co2+ [periplasm]

61. Cu2+ diffusion extracellular to periplasm
   Cu2+ [extracellular space] ⇌ Cu2+ [periplasm]

62. Copper transport via ABC system, periplasmatic
   ATP [cytosol] + Cu2+ [periplasm] + Water [cytosol] → ADP [cytosol] + Cu2+ [cytosol] + proton [cytosol] + hydrogenphosphate [cytosol]

63. Copper export via ATPase, periplasmatic
   ATP [cytosol] + Cu2+ [cytosol] + Water [cytosol] → ADP [cytosol] + Cu2+ [periplasm] + proton [cytosol] + hydrogenphosphate [cytosol]

64. L-cysteine diffusion extracellular to periplasm
   L-cysteine [extracellular space] ⇌ L-cysteine [periplasm]

65. L-cysteine reversible transport via proton symport, periplasmatic
   L-cysteine [periplasm] + proton [periplasm] ⇌ L-cysteine [cytosol] + proton [cytosol]

66. Clonazepam diffusion extracellular to periplasm
   Clonazepam [extracellular space] ⇌ Clonazepam [periplasm]

67. Clonazepam transport, reversible, hypothetical reaction, periplasmatic
   Clonazepam [periplasm] ⇌ Clonazepam [cytosol]

68. deoxycholic acid diffusion extracellular to periplasm
   deoxycholic acid [extracellular space] ⇌ deoxycholic acid [periplasm]

69. laurate diffusion extracellular to periplasm
   laurate [extracellular space] ⇌ laurate [periplasm]

70. Fatty acid (dodecanoate) transport via facilitated irreversible diffusion, periplasmatic
   laurate [periplasm] ⇌ laurate [cytosol]

71. glycochenodeoxycholate diffusion extracellular to periplasm
   glycochenodeoxycholate [extracellular space] ⇌ glycochenodeoxycholate [periplasm]

72. Dimethyl sulfoxide diffusion extracellular to periplasm
   Dimethyl sulfoxide [extracellular space] ⇌ Dimethyl sulfoxide [periplasm]

73. Dimethyl sulfide diffusion extracellular to periplasm
   Dimethyl sulfide [extracellular space] ⇌ Dimethyl sulfide [periplasm]

74. Fe2+ diffusion extracellular to periplasm
   Fe2+ [extracellular space] ⇌ Fe2+ [periplasm]

75. iron (II) transport via ABC system, periplasmatic
   ATP [cytosol] + Fe2+ [periplasm] + Water [cytosol] → ADP [cytosol] + Fe2+ [cytosol] + proton [cytosol] + hydrogenphosphate [cytosol]

76. Fe3+ diffusion extracellular to periplasm
   Fe3+ [extracellular space] ⇌ Fe3+ [periplasm]

77. iron (III) transport via ABC system, periplasmatic, EC 3.6.3.30
   ATP [cytosol] + Fe3+ [periplasm] + Water [cytosol] → ADP [cytosol] + Fe3+ [cytosol] + proton [cytosol] + hydrogenphosphate [cytosol]

78. Ferrichrome diffusion extracellular to periplasm
   Ferrichrome [extracellular space] ⇌ Ferrichrome [periplasm]

79. Ferrichrome transport via ABC module, periplasmatic, EC 3.6.3.34
   ATP [cytosol] + Ferrichrome [periplasm] + Water [cytosol] → ADP [cytosol] + Ferrichrome [cytosol] + proton [cytosol] + hydrogenphosphate [cytosol]

80. Fumarate diffusion extracellular to periplasm
   Fumarate [extracellular space] ⇌ Fumarate [periplasm]

81. fumarate reversible transport via symport, periplasmatic
   Fumarate [periplasm] + proton [periplasm] ⇌ Fumarate [cytosol] + proton [cytosol]

82. glycolaldehyde diffusion extracellular to periplasm
   glycolaldehyde [extracellular space] ⇌ glycolaldehyde [periplasm]

83. Glycoaldehydye reversible transport, periplasmatic
   glycolaldehyde [periplasm] ⇌ glycolaldehyde [cytosol]

84. Glycocholate diffusion extracellular to periplasm
   glycocholate [extracellular space] ⇌ glycocholate [periplasm]

85. L-glutamate diffusion extracellular to periplasm
   L-glutamate [extracellular space] ⇌ L-glutamate [periplasm]

86. Na+/glutamate symport (reversible), periplasmatic
   L-glutamate [periplasm] + Sodium [periplasm] ⇌ L-glutamate [cytosol] + Sodium [cytosol]

87. Glycyl-L-asparagine diffusion extracellular to periplasm
   Glycyl-L-asparagine [extracellular space] ⇌ Glycyl-L-asparagine [periplasm]

88. Glycyl-L-asparagine transport via ABC system, periplasmatic
   ATP [cytosol] + Glycyl-L-asparagine [periplasm] + Water [cytosol] → ADP [cytosol] + Glycyl-L-asparagine [cytosol] + proton [cytosol] + hydrogenphosphate [cytosol]

89. Glycyl-L-aspartate diffusion extracellular to periplasm
   Glycyl-L-aspartate [extracellular space] ⇌ Glycyl-L-aspartate [periplasm]

90. Glycyl-L-aspartate transport via ABC system, periplasmatic
   ATP [cytosol] + Glycyl-L-aspartate [periplasm] + Water [cytosol] → ADP [cytosol] + Glycyl-L-aspartate [cytosol] + proton [cytosol] + hydrogenphosphate [cytosol]

91. Gly-Cys diffusion extracellular to periplasm
   Gly-Cys [extracellular space] ⇌ Gly-Cys [periplasm]

92. Gly-Cys ABC transporter, periplasmatic
   ATP [cytosol] + Gly-Cys [periplasm] + Water [cytosol] → ADP [cytosol] + Gly-Cys [cytosol] + proton [cytosol] + hydrogenphosphate [cytosol]

93. Glycyl-L-glutamine diffusion extracellular to periplasm
   Glycyl-L-glutamine [extracellular space] ⇌ Glycyl-L-glutamine [periplasm]

94. Glycyl-L-glutamine transport via ABC system, periplasmatic
   ATP [cytosol] + Glycyl-L-glutamine [periplasm] + Water [cytosol] → ADP [cytosol] + Glycyl-L-glutamine [cytosol] + proton [cytosol] + hydrogenphosphate [cytosol]

95. Glycyl-L-glutamate diffusion extracellular to periplasm
   Glycyl-L-glutamate [extracellular space] ⇌ Glycyl-L-glutamate [periplasm]

96. Glycyl-L-glutamate transport via ABC system, periplasmatic
   ATP [cytosol] + Glycyl-L-glutamate [periplasm] + Water [cytosol] → ADP [cytosol] + Glycyl-L-glutamate [cytosol] + proton [cytosol] + hydrogenphosphate [cytosol]

97. Glycylleucine diffusion extracellular to periplasm
   Glycylleucine [extracellular space] ⇌ Glycylleucine [periplasm]

98. Transport of Glycylleucine by the Apical Pept1 Amino Acid Transporters, periplasmatic
   Glycylleucine [periplasm] + proton [periplasm] → Glycylleucine [cytosol] + proton [cytosol]

99. Glycyl-L-methionine diffusion extracellular to periplasm
   Glycyl-L-methionine [extracellular space] ⇌ Glycyl-L-methionine [periplasm]

100. Glycyl-L-methionine transport via ABC system, periplasmatic
   ATP [cytosol] + Glycyl-L-methionine [periplasm] + Water [cytosol] → ADP [cytosol] + Glycyl-L-methionine [cytosol] + proton [cytosol] + hydrogenphosphate [cytosol]

101. Glycylphenylalanine diffusion extracellular to periplasm
   Glycylphenylalanine [extracellular space] ⇌ Glycylphenylalanine [periplasm]

102. Glycyl-L-phenylalanine transport via ABC system, periplasmatic
   ATP [cytosol] + Glycylphenylalanine [periplasm] + Water [cytosol] → ADP [cytosol] + Glycylphenylalanine [cytosol] + proton [cytosol] + hydrogenphosphate [cytosol]

103. Glycylproline diffusion extracellular to periplasm
   Glycylproline [extracellular space] ⇌ Glycylproline [periplasm]

104. Glycyl-L-proline transport via ABC system, periplasmatic
   ATP [cytosol] + Glycylproline [periplasm] + Water [cytosol] → ADP [cytosol] + Glycylproline [cytosol] + proton [cytosol] + hydrogenphosphate [cytosol]

105. Glycyl-L-tyrosine diffusion extracellular to periplasm
   Glycyl-L-tyrosine [extracellular space] ⇌ Glycyl-L-tyrosine [periplasm]

106. Glycyl-L-tyrosine transport via ABC system, periplasmatic
   ATP [cytosol] + Glycyl-L-tyrosine [periplasm] + Water [cytosol] → ADP [cytosol] + Glycyl-L-tyrosine [cytosol] + proton [cytosol] + hydrogenphosphate [cytosol]

107. Glycine diffusion extracellular to periplasm
   Glycine [extracellular space] ⇌ Glycine [periplasm]

108. Water diffusion extracellular to periplasm
   Water [extracellular space] ⇌ Water [periplasm]

109. H2O Transport via Diffusion, periplasmatic
   Water [periplasm] ⇌ Water [cytosol]

110. Mercury (Hg+2) ABC transporter, periplasmatic
   ATP [cytosol] + Water [cytosol] + Hg2+ [cytosol] → ADP [cytosol] + proton [cytosol] + Hg2+ [periplasm] + hydrogenphosphate [cytosol]

111. Hg2+ diffusion extracellular to periplasm
   Hg2+ [extracellular space] ⇌ Hg2+ [periplasm]

112. proton diffusion extracellular to periplasm
   proton [extracellular space] ⇌ proton [periplasm]

113. L-isoleucine diffusion extracellular to periplasm
   L-isoleucine [extracellular space] ⇌ L-isoleucine [periplasm]

114. L-isoleucine transport via ABC system, periplasmatic
   ATP [cytosol] + Water [cytosol] + L-isoleucine [periplasm] → ADP [cytosol] + proton [cytosol] + L-isoleucine [cytosol] + hydrogenphosphate [cytosol]

115. D-lactate diffusion extracellular to periplasm
   D-lactate [extracellular space] ⇌ D-lactate [periplasm]

116. D-Lactate Transport via Proton Symport, periplasmatic
   proton [periplasm] + D-lactate [periplasm] ⇌ proton [cytosol] + D-lactate [cytosol]

117. L-lactate diffusion extracellular to periplasm
   L-lactate [extracellular space] ⇌ L-lactate [periplasm]

118. L-Lactate Reversible Transport via Proton Symport, periplasmatic
   proton [periplasm] + L-lactate [periplasm] ⇌ proton [cytosol] + L-lactate [cytosol]

119. L-leucine diffusion extracellular to periplasm
   L-leucine [extracellular space] ⇌ L-leucine [periplasm]

120. L-leucine transport via ABC system, periplasmatic
   ATP [cytosol] + Water [cytosol] + L-leucine [periplasm] → ADP [cytosol] + proton [cytosol] + L-leucine [cytosol] + hydrogenphosphate [cytosol]

121. L-lysine diffusion extracellular to periplasm
   L-lysine [extracellular space] ⇌ L-lysine [periplasm]

122. L-lysine transport out via proton antiport reversible, periplasmatic
   proton [periplasm] + L-lysine [cytosol] ⇌ proton [cytosol] + L-lysine [periplasm]

123. Glycodeoxycholic Acid diffusion extracellular to periplasm
   Glycodeoxycholic Acid [extracellular space] ⇌ Glycodeoxycholic Acid [periplasm]

124. (S)-malate(2-) diffusion extracellular to periplasm
   L-malate [extracellular space] ⇌ L-malate [periplasm]

125. L-malate reversible transport via proton symport, periplasmatic
   proton [periplasm] + L-malate [periplasm] ⇌ proton [cytosol] + L-malate [cytosol]

126. methanol diffusion extracellular to periplasm
   methanol [extracellular space] ⇌ methanol [periplasm]

127. Methanol Diffusion, periplasmatic
   methanol [periplasm] ⇌ methanol [cytosol]

128. L-methionyl-L-alanine diffusion extracellular to periplasm
   L-methionyl-L-alanine [extracellular space] ⇌ L-methionyl-L-alanine [periplasm]

129. L-methionyl-L-alanine transport via ABC system, periplasmatic
   ATP [cytosol] + Water [cytosol] + L-methionyl-L-alanine [periplasm] → ADP [cytosol] + proton [cytosol] + L-methionyl-L-alanine [cytosol] + hydrogenphosphate [cytosol]

130. L-methionine-R-sulfoxide diffusion extracellular to periplasm
   L-methionine-R-sulfoxide [extracellular space] ⇌ L-methionine-R-sulfoxide [periplasm]

131. L-methionine R-oxide transport via ABC system, periplasmatic
   ATP [cytosol] + Water [cytosol] + L-methionine-R-sulfoxide [periplasm] → ADP [cytosol] + proton [cytosol] + L-methionine-R-sulfoxide [cytosol] + hydrogenphosphate [cytosol]

132. L-Methionine Sulfoxide diffusion extracellular to periplasm
   L-Methionine Sulfoxide [extracellular space] ⇌ L-Methionine Sulfoxide [periplasm]

133. L-methionine S-oxide transport via ABC system, periplasmatic
   ATP [cytosol] + Water [cytosol] + L-Methionine Sulfoxide [periplasm] → ADP [cytosol] + proton [cytosol] + L-Methionine Sulfoxide [cytosol] + hydrogenphosphate [cytosol]

134. D-Methionine diffusion extracellular to periplasm
   D-Methionine [extracellular space] ⇌ D-Methionine [periplasm]

135. D-methionine transport via ABC system, periplasmatic
   ATP [cytosol] + Water [cytosol] + D-Methionine [periplasm] → ADP [cytosol] + proton [cytosol] + D-Methionine [cytosol] + hydrogenphosphate [cytosol]

136. L-methionine diffusion extracellular to periplasm
   L-methionine [extracellular space] ⇌ L-methionine [periplasm]

137. L-methionine transport via ABC system, periplasmatic
   ATP [cytosol] + Water [cytosol] + L-methionine [periplasm] → ADP [cytosol] + proton [cytosol] + L-methionine [cytosol] + hydrogenphosphate [cytosol]

138. magnesium diffusion extracellular to periplasm
   magnesium [extracellular space] ⇌ magnesium [periplasm]

139. magnesium transport via ABC system, periplasmatic
   ATP [cytosol] + Water [cytosol] + magnesium [periplasm] → ADP [cytosol] + proton [cytosol] + magnesium [cytosol] + hydrogenphosphate [cytosol]

140. magnesium transport in/out via permease (no H+), periplasmatic
   magnesium [cytosol] ⇌ magnesium [periplasm]

141. Menaquinone Secretion/ Uptake (Menaquinone 8), periplasmatic
   Menaquinone 8 [cytosol] ⇌ Menaquinone 8 [periplasm]

142. Menaquinone 8 diffusion extracellular to periplasm
   Menaquinone 8 [extracellular space] ⇌ Menaquinone 8 [periplasm]

143. Mn2+ diffusion extracellular to periplasm
   Mn2+ [extracellular space] ⇌ Mn2+ [periplasm]

144. manganese transport in via proton symport, periplasmatic
   proton [periplasm] + Mn2+ [periplasm] → proton [cytosol] + Mn2+ [cytosol]

145. Sodium diffusion extracellular to periplasm
   Sodium [extracellular space] ⇌ Sodium [periplasm]

146. Nicotinate diffusion extracellular to periplasm
   Nicotinate [extracellular space] ⇌ Nicotinate [periplasm]

147. Sodium Proton Antiporter (H:Na Is 1:1), periplasmatic
   proton [periplasm] + Sodium [cytosol] ⇌ proton [cytosol] + Sodium [periplasm]

148. Nicotinamide transport by proton symport reversible, periplasmatic
   proton [cytosol] + Nicotinamide [cytosol] ⇌ proton [periplasm] + Nicotinamide [periplasm]

149. Nicotinamide diffusion extracellular to periplasm
   Nicotinamide [extracellular space] ⇌ Nicotinamide [periplasm]

150. Nitrosochloramphenicol diffusion extracellular to periplasm
   Nitrosochloramphenicol [extracellular space] ⇌ Nitrosochloramphenicol [periplasm]

151. Nitrosochloramphenicol transport, reversible, hypothetical reaction, periplasmatic
   Nitrosochloramphenicol [periplasm] ⇌ Nitrosochloramphenicol [cytosol]

152. Transport of Ammonium ion, periplasmatic
   Ammonium [periplasm] ⇌ Ammonium [cytosol]

153. Ammonium diffusion extracellular to periplasm
   Ammonium [extracellular space] ⇌ Ammonium [periplasm]

154. NMN diffusion extracellular to periplasm
   NMN [extracellular space] ⇌ NMN [periplasm]

155. Nitrite diffusion extracellular to periplasm
   Nitrite [extracellular space] ⇌ Nitrite [periplasm]

156. Nitrate diffusion extracellular to periplasm
   Nitrate [extracellular space] ⇌ Nitrate [periplasm]

157. Nitrazepam, Benzalin, Neozepam diffusion extracellular to periplasm
   Nitrazepam, Benzalin, Neozepam [extracellular space] ⇌ Nitrazepam, Benzalin, Neozepam [periplasm]

158. Nitrazepam transport, reversible, hypothetical reaction, periplasmatic
   Nitrazepam, Benzalin, Neozepam [periplasm] ⇌ Nitrazepam, Benzalin, Neozepam [cytosol]

159. O2 transport in via diffusion, periplasmatic
   O2 [periplasm] → O2 [cytosol]

160. O2 diffusion extracellular to periplasm
   O2 [extracellular space] ⇌ O2 [periplasm]

161. Lead diffusion extracellular to periplasm
   Lead [extracellular space] ⇌ Lead [periplasm]

162. Lead (Pb+2) ABC transporter, periplasmatic
   ATP [cytosol] + Water [cytosol] + Lead [cytosol] → ADP [cytosol] + proton [cytosol] + Lead [periplasm] + hydrogenphosphate [cytosol]

163. p-Cresol diffusion extracellular to periplasm
   p-Cresol [extracellular space] ⇌ p-Cresol [periplasm]

164. p-cresol transport via proton symport, periplasmatic
   proton [periplasm] + p-Cresol [periplasm] ⇌ proton [cytosol] + p-Cresol [cytosol]

165. Protoheme diffusion extracellular to periplasm
   Protoheme [extracellular space] ⇌ Protoheme [periplasm]

166. Heme transport via ABC system, periplasmatic
   ATP [cytosol] + Water [cytosol] + Protoheme [periplasm] → ADP [cytosol] + proton [cytosol] + Protoheme [cytosol] + hydrogenphosphate [cytosol]

167. Pimelate diffusion extracellular to periplasm
   Pimelate [extracellular space] ⇌ Pimelate [periplasm]

168. pimelate transport via diffusion, reversible, periplasmatic
   Pimelate [periplasm] ⇌ Pimelate [cytosol]

169. phosphate transport via ABC system, periplasmatic
   ATP [cytosol] + Water [cytosol] + hydrogenphosphate [periplasm] → ADP [cytosol] + proton [cytosol] + 2 hydrogenphosphate [cytosol]

170. PIt6b irreversible, periplasmatic
   proton [periplasm] + hydrogenphosphate [periplasm] → proton [cytosol] + hydrogenphosphate [cytosol]

171. PIt7ir, periplasmatic
   3 Sodium [periplasm] + hydrogenphosphate [periplasm] → 3 Sodium [cytosol] + hydrogenphosphate [cytosol]

172. hydrogenphosphate diffusion extracellular to periplasm
   hydrogenphosphate [extracellular space] ⇌ hydrogenphosphate [periplasm]

173. (R)-Pantothenate diffusion extracellular to periplasm
   (R)-Pantothenate [extracellular space] ⇌ (R)-Pantothenate [periplasm]

174. Pantothenate sodium symporter, periplasmatic
   Sodium [periplasm] + (R)-Pantothenate [periplasm] → Sodium [cytosol] + (R)-Pantothenate [cytosol]

175. Diphosphate export via proton symport, periplasmatic
   proton [cytosol] + Diphosphate [cytosol] → proton [periplasm] + Diphosphate [periplasm]

176. Diphosphate diffusion extracellular to periplasm
   Diphosphate [extracellular space] ⇌ Diphosphate [periplasm]

177. L-proline diffusion extracellular to periplasm
   L-proline [extracellular space] ⇌ L-proline [periplasm]

178. Transport of Proline via Pat4, periplasmatic
   L-proline [periplasm] ⇌ L-proline [cytosol]

179. L proline transport in via proton symport, periplasmatic
   proton [periplasm] + L-proline [periplasm] → proton [cytosol] + L-proline [cytosol]

180. Na+/Proline-L Symporter, periplasmatic
   Sodium [periplasm] + L-proline [periplasm] → Sodium [cytosol] + L-proline [cytosol]

181. Putrescine diffusion extracellular to periplasm
   Putrescine [extracellular space] ⇌ Putrescine [periplasm]

182. putrescine excretion (cytosol to extracellular), periplasmatic
   Putrescine [cytosol] → Putrescine [periplasm]

183. pyruvate diffusion extracellular to periplasm
   Pyruvate [extracellular space] ⇌ Pyruvate [periplasm]

184. Transport of Pyruvate Reversible via Proton Symport, periplasmatic
   proton [periplasm] + Pyruvate [periplasm] ⇌ proton [cytosol] + Pyruvate [cytosol]

185. Riboflavin diffusion extracellular to periplasm
   Riboflavin [extracellular space] ⇌ Riboflavin [periplasm]

186. riboflavin transport in via proton symport reversible, periplasmatic
   proton [periplasm] + Riboflavin [periplasm] ⇌ proton [cytosol] + Riboflavin [cytosol]

187. L-serine diffusion extracellular to periplasm
   L-serine [extracellular space] ⇌ L-serine [periplasm]

188. Major Facilitator (Mfs) Tcdb:2.A.18.8.1, periplasmatic
   proton [periplasm] + L-serine [periplasm] → proton [cytosol] + L-serine [cytosol]

189. Major Facilitator (Mfs) Tcdb:2.A.1.44.1, periplasmatic
   L-serine [periplasm] ⇌ L-serine [cytosol]

190. sulfate diffusion extracellular to periplasm
   sulfate [extracellular space] ⇌ sulfate [periplasm]

191. sulfate transport in via proton symport, periplasmatic
   proton [periplasm] + sulfate [periplasm] ⇌ proton [cytosol] + sulfate [cytosol]

192. Spermidine diffusion extracellular to periplasm
   Spermidine [extracellular space] ⇌ Spermidine [periplasm]

193. spermidine transport via ABC system, periplasmatic, EC 3.6.3.31
   ATP [cytosol] + Water [cytosol] + Spermidine [periplasm] → ADP [cytosol] + proton [cytosol] + hydrogenphosphate [cytosol] + Spermidine [cytosol]

194. Succinate diffusion extracellular to periplasm
   Succinate [extracellular space] ⇌ Succinate [periplasm]

195. Succintate transport via proton symport (3 H), periplasmatic
   3 proton [periplasm] + Succinate [periplasm] → 3 proton [cytosol] + Succinate [cytosol]

196. succinate transport via proton symport, periplasmatic
   proton [periplasm] + Succinate [periplasm] ⇌ proton [cytosol] + Succinate [cytosol]

197. Taurine diffusion extracellular to periplasm
   Taurine [extracellular space] ⇌ Taurine [periplasm]

198. Taurocholate diffusion extracellular to periplasm
   taurocholate [extracellular space] ⇌ taurocholate [periplasm]

199. taurochenodeoxycholate diffusion extracellular to periplasm
   taurochenodeoxycholate [extracellular space] ⇌ taurochenodeoxycholate [periplasm]

200. Taurodeoxycholic acid diffusion extracellular to periplasm
   Taurodeoxycholic acid [extracellular space] ⇌ Taurodeoxycholic acid [periplasm]

201. Thiamin diffusion extracellular to periplasm
   Thiamin [extracellular space] ⇌ Thiamin [periplasm]

202. thiamine transport via ABC system, periplasmatic
   ATP [cytosol] + Water [cytosol] + Thiamin [periplasm] → ADP [cytosol] + proton [cytosol] + hydrogenphosphate [cytosol] + Thiamin [cytosol]

203. Trimethylamine N-oxide diffusion extracellular to periplasm
   Trimethylamine N-oxide [extracellular space] ⇌ Trimethylamine N-oxide [periplasm]

204. trimethylamine diffusion extracellular to periplasm
   trimethylamine [extracellular space] ⇌ trimethylamine [periplasm]

205. tetradecanoate (n-C14:0) diffusion extracellular to periplasm
   tetradecanoate (n-C14:0) [extracellular space] ⇌ tetradecanoate (n-C14:0) [periplasm]

206. Tetradecanoate transport via proton symport, periplasmatic
   proton [periplasm] + tetradecanoate (n-C14:0) [periplasm] → proton [cytosol] + tetradecanoate (n-C14:0) [cytosol]

207. L-valine diffusion extracellular to periplasm
   L-valine [extracellular space] ⇌ L-valine [periplasm]

208. L-valine transport via ABC system, periplasmatic
   ATP [cytosol] + Water [cytosol] + L-valine [periplasm] → ADP [cytosol] + proton [cytosol] + hydrogenphosphate [cytosol] + L-valine [cytosol]